Aminosugar metabolism in Escherichia coli O104 H4 str 11 4632 C5
Subsystem of AGORA2 Escherichia coli O104 H4 str 11 4632 C5, a genome-scale metabolic model of Escherichia coli O104 H4 str 11 4632 C5, version 2.01. It holds 20 reactions and 36 genes.

1. Hexosaminidase (AHEXASE3), EC 3.2.1.52
   N,N-diacetylchitobiose + H2O ⇌ 2 N-acetyl-D-glucosamine  (cytosol)
   Genes: WP_000529331.1

2. UDPglucosamine 4-epimerase (G4E)
   UDP-glucosamine ⇌ UDP-galactosamine  (cytosol)
   Genes: EUOG_RS05325 or EUOG_RS13570 or WP_001265438.1

3. Hexokinase (D-Glucosamine:ATP) (HEX10), EC 2.7.1.1, 2.7.1.8
   ATP + D-Glucosamine → ADP + D-Glucosamine 6-phosphate + H+  (cytosol)
   Genes: EUOG_RS04735 or WP_001208134.1

4. Glucosamine-6-Phosphate Deaminase (G6PDA), EC 3.5.99.6
   D-Glucosamine 6-phosphate + H2O → D-Fructose 6-phosphate + Ammonium  (cytosol)
   Genes: EUOG_RS13945 or WP_000766907.1 or WP_001237072.1

5. Glutamine-Fructose-6-Phosphate Transaminase (GF6PTA), EC 2.6.1.16
   D-Fructose 6-phosphate + L-glutamine → D-Glucosamine 6-phosphate + L-glutamate  (cytosol)
   Genes: 1068621.3.950.peg

6. Phosphoacetylglucosamine Mutase (ACGAMPM), EC 5.4.2.3
   N-acetyl-D-glucosamine 6-phosphate(2-) ⇌ N-Acetyl-D-glucosamine 1-phosphate  (cytosol)
   Genes: WP_000816471.1 or WP_000090635.1 or EUOG_RS17280

7. UDP-N-Acetylglucosamine Diphosphorylase (UAGDP), EC 2.7.7.23
   N-Acetyl-D-glucosamine 1-phosphate + H+ + UTP → Diphosphate + UDP-N-acetyl-alpha-D-glucosamine(2-)  (cytosol)
   Genes: 1068621.3.951_5_4.peg

8. UDP-N-acetylglucosamine 2-epimerase (UAG2E), EC 5.1.3.14
   UDP-N-acetyl-alpha-D-glucosamine(2-) ⇌ UDP-N-acetyl-D-mannosamine  (cytosol)
   Genes: EUOG_RS20470 or EUOG_RS05350

9. UDP-N-acetyl-D-mannosamine oxidoreductase (UACMAMO), EC 1.1.1.336
   H2O + 2 NAD+ + UDP-N-acetyl-D-mannosamine → 3 H+ + 2 NADH + UDP-N-acetyl-D-mannosaminouronate  (cytosol)
   Genes: WP_000006625.1 or EUOG_RS20465

10. UDP-N-acetyl-D-glucosamine 2-epimerase (Hydrolysis) (UAG2EMA), EC 3.2.1.183, 5.1.3.14, 5.1.3.7
   H2O + UDP-N-acetyl-alpha-D-glucosamine(2-) ⇌ N-acetyl-D-mannosamine + H+ + UDP  (cytosol)
   Genes: EUOG_RS05350 or EUOG_RS20470

11. N-acetylneuraminate synthase (ACNAMS), EC 2.5.1.56, 4.1.3.19
   N-acetyl-D-mannosamine + H2O + Phosphoenolpyruvate → N-acetylneuraminate + phosphate  (cytosol)
   Genes: EUOG_RS05340 or WP_001034031.1

12. N-Acetylneuraminate lyase (ACNML), EC 4.1.3.3
   N-acetylneuraminate → N-acetyl-D-mannosamine + Pyruvate  (cytosol)
   Genes: (WP_000224714.1 or EUOG_RS23640) or (EUOG_RS23640 or WP_000224714.1)

13. N-Acetyl-D-Mannosamine Kinase (AMANK), EC 2.7.1.60
   N-acetyl-D-mannosamine + ATP → N-acetyl-D-mannosamine 6-phosphate(2-) + ADP + H+  (cytosol)
   Genes: WP_000209017.1 or EUOG_RS23655

14. N-acetylmannosamine 6-phosphate epimerase (AMANAPEr), EC 5.1.3.9
   N-acetyl-D-mannosamine 6-phosphate(2-) ⇌ N-acetyl-D-glucosamine 6-phosphate(2-)  (cytosol)
   Genes: EUOG_RS23650 or WP_000859648.1 or EUOG_RS17805

15. N-Acetylglucosamine-6-Phosphate Deacetylase (AGDC), EC 3.5.1.25
   N-acetyl-D-glucosamine 6-phosphate(2-) + H2O → Acetate + D-Glucosamine 6-phosphate  (cytosol)
   Genes: WP_001307408.1 or WP_000271147.1 or EUOG_RS13950

16. N-Acetyl-D-mannosamine 6-phosphate hydrolase (AMAPH)
   N-acetyl-D-mannosamine + phosphate ⇌ N-acetyl-D-mannosamine 6-phosphate(2-) + H2O  (cytosol)
   Genes: WP_001299673.1

17. CMP Sialic Acid Synthase (CMPSAS), EC 2.7.7.43
   N-acetylneuraminate + CTP → CMP-N-acetyl-beta-neuraminate(2-) + Diphosphate  (cytosol)
   Genes: EUOG_RS05345

18. UDP-N-Acetylglucosamine 4-Epimerase (UAG4E), EC 5.1.3.7
   UDP-N-acetyl-alpha-D-glucosamine(2-) ⇌ UDP-N-acetyl-D-galactosamine(2-)  (cytosol)
   Genes: EUOG_RS13570 or (EUOG_RS13570 or WP_001265438.1 or EUOG_RS05325)

19. UDP-N-acetylglucosamine acyltransferase (UAGAAT), EC 2.3.1.129
   (R)-3-Hydroxytetradecanoyl-[acyl-carrier protein] + UDP-N-acetyl-alpha-D-glucosamine(2-) ⇌ acyl carrier protein + UDP-3-O-(3-hydroxytetradecanoyl)-N-acetylglucosamine  (cytosol)
   Genes: WP_000565966.1 or EUOG_RS16340

20. UDP-N-acetylglucosamine 1-carboxyvinyltransferase (EC 2.5.1.7) (UAGCVT_r)
   Phosphoenolpyruvate + UDP-N-acetyl-alpha-D-glucosamine(2-) ⇌ phosphate + UDP-N-acetyl-3-O-(1-carboxyvinyl)-D-glucosamine  (cytosol)
   Genes: EUOG_RS23795 or WP_000357259.1

Genes: WP_000816471.1, WP_000090635.1, EUOG_RS17280, EUOG_RS05340, WP_001034031.1, WP_000224714.1, EUOG_RS23640, WP_001307408.1, WP_000271147.1, EUOG_RS13950, WP_000529331.1, EUOG_RS23650, WP_000859648.1, EUOG_RS17805, WP_000209017.1, EUOG_RS23655, WP_001299673.1, EUOG_RS05345, EUOG_RS05325, EUOG_RS13570, WP_001265438.1, EUOG_RS13945, WP_000766907.1, WP_001237072.1, 1068621.3.950.peg, EUOG_RS04735, WP_001208134.1, WP_000006625.1, EUOG_RS20465, EUOG_RS20470, EUOG_RS05350, WP_000565966.1, EUOG_RS16340, EUOG_RS23795, WP_000357259.1, 1068621.3.951_5_4.peg